Transport, extracellular in Lactobacillus johnsonii DPC 6026
Subsystem of AGORA 1.03 Lactobacillus johnsonii DPC 6026, a genome-scale metabolic model of Lactobacillus johnsonii DPC 6026. It holds 123 reactions and 90 genes.

1. 1,2 diacylglycerol transport (extracellular to cytoplasm, n-C18:0) (12DGR180ti)
   1,2-Diacyl-sn-glycerol (dioctadecanoyl, n-C18:0) [extracellular space] → 1,2-Diacyl-sn-glycerol (dioctadecanoyl, n-C18:0) [cytosol]

2. Acetaldehyde Reversible Transport (ACALDt)
   acetaldehyde [extracellular space] ⇌ acetaldehyde [cytosol]

3. N-Acetyl-D-glucosamine transport via PEP:Pyr PTS (ACGApts)
   N-acetyl-D-glucosamine [extracellular space] + Phosphoenolpyruvate [cytosol] → N-acetyl-D-glucosamine 6-phosphate(2-) [cytosol] + pyruvate [cytosol]
   Genes: (909954.6.peg.1670 or 909954.6.peg.1641 or 909954.6.peg.1671) and 909954.6.peg.1400 and (909954.6.peg.1670 or 909954.6.peg.1641 or 909954.6.peg.1671)

4. Acetate Reversible Transport via Proton Symport (ACt2r)
   acetate [extracellular space] + H+ [extracellular space] ⇌ acetate [cytosol] + H+ [cytosol]

5. Transport of S-adenosyl-L-homocysteine, secretion (AHCYSts)
   S-Adenosyl-L-homocysteine [cytosol] → S-Adenosyl-L-homocysteine [extracellular space]

6. L-alanyl-L-aspartate transport via ABC system (ALAASPabc)
   L-alanyl-L-aspartate [extracellular space] + ATP [cytosol] + H2O [cytosol] → ADP [cytosol] + L-alanyl-L-aspartate [cytosol] + H+ [cytosol] + phosphate [cytosol]
   Genes: 909954.6.peg.731 or (909954.6.peg.686 or 909954.6.peg.736 or 909954.6.peg.1654 or 909954.6.peg.735) or 909954.6.peg.732 or 909954.6.peg.734

7. L-alanyl-L-glutamine transport via ABC system (ALAGLNabc)
   L-alanyl-L-glutamine [extracellular space] + ATP [cytosol] + H2O [cytosol] → ADP [cytosol] + L-alanyl-L-glutamine [cytosol] + H+ [cytosol] + phosphate [cytosol]
   Genes: 909954.6.peg.731 or (909954.6.peg.686 or 909954.6.peg.736 or 909954.6.peg.1654 or 909954.6.peg.735) or 909954.6.peg.732 or 909954.6.peg.734

8. L-alanyl-L-glutamate transport via ABC system (ALAGLUabc)
   L-alanyl-L-glutamate [extracellular space] + ATP [cytosol] + H2O [cytosol] → ADP [cytosol] + L-alanyl-L-glutamate [cytosol] + H+ [cytosol] + phosphate [cytosol]
   Genes: 909954.6.peg.731 or (909954.6.peg.686 or 909954.6.peg.736 or 909954.6.peg.1654 or 909954.6.peg.735) or 909954.6.peg.732 or 909954.6.peg.734

9. L-alanylglycine transport via ABC system (ALAGLYabc)
   L-alanylglycine [extracellular space] + ATP [cytosol] + H2O [cytosol] → ADP [cytosol] + L-alanylglycine [cytosol] + H+ [cytosol] + phosphate [cytosol]
   Genes: 909954.6.peg.731 or (909954.6.peg.686 or 909954.6.peg.736 or 909954.6.peg.1654 or 909954.6.peg.735) or 909954.6.peg.732 or 909954.6.peg.734

10. L-alanyl-L-histidine transport via ABC system (ALAHISabc)
   L-alanyl-L-histidine [extracellular space] + ATP [cytosol] + H2O [cytosol] → ADP [cytosol] + L-alanyl-L-histidine [cytosol] + H+ [cytosol] + phosphate [cytosol]
   Genes: 909954.6.peg.731 or (909954.6.peg.686 or 909954.6.peg.736 or 909954.6.peg.1654 or 909954.6.peg.735) or 909954.6.peg.732 or 909954.6.peg.734

11. L-alanyl-L-leucine transport via ABC system (ALALEUabc)
   L-alanyl-L-leucine [extracellular space] + ATP [cytosol] + H2O [cytosol] → ADP [cytosol] + L-alanyl-L-leucine [cytosol] + H+ [cytosol] + phosphate [cytosol]
   Genes: 909954.6.peg.731 or (909954.6.peg.686 or 909954.6.peg.736 or 909954.6.peg.1654 or 909954.6.peg.735) or 909954.6.peg.732 or 909954.6.peg.734

12. L-alanyl-L-threonine transport via ABC system (ALATHRabc)
   L-alanyl-L-threonine [extracellular space] + ATP [cytosol] + H2O [cytosol] → ADP [cytosol] + L-alanyl-L-threonine [cytosol] + H+ [cytosol] + phosphate [cytosol]
   Genes: 909954.6.peg.731 or (909954.6.peg.686 or 909954.6.peg.736 or 909954.6.peg.1654 or 909954.6.peg.735) or 909954.6.peg.732 or 909954.6.peg.734

13. L-Alanine Reversible Transport via Proton Symport (ALAt2r)
   L-alanine [extracellular space] + H+ [extracellular space] ⇌ L-alanine [cytosol] + H+ [cytosol]

14. arbutin transport via PEP:Pyr PTS (ARBTpts)
   Arbutin [extracellular space] + Phosphoenolpyruvate [cytosol] → Arbutin 6-phosphate [cytosol] + pyruvate [cytosol]
   Genes: (909954.6.peg.1743 or 909954.6.peg.1656) and 909954.6.peg.1400 and (909954.6.peg.1743 or 909954.6.peg.1656) and (909954.6.peg.1743 or 909954.6.peg.1656)

15. L arginine transport in via proton symport (ARGt2)
   L-argininium(1+) [extracellular space] + H+ [extracellular space] → L-argininium(1+) [cytosol] + H+ [cytosol]

16. Y+Lat2 Utilized Transport (r1667)
   L-argininium(1+) [extracellular space] + Ornithine [cytosol] ⇌ L-argininium(1+) [cytosol] + Ornithine [extracellular space]
   Genes: 909954.6.peg.578

17. ornithine transport via ABC system (ORNabc), EC 3.6.3.21
   ATP [cytosol] + H2O [cytosol] + Ornithine [extracellular space] → ADP [cytosol] + H+ [cytosol] + Ornithine [cytosol] + phosphate [cytosol]
   Genes: 909954.6.peg.921

18. L-asparagine reversible transport via proton symport (ASNt2r)
   L-asparagine [extracellular space] + H+ [extracellular space] ⇌ L-asparagine [cytosol] + H+ [cytosol]

19. L-aspartate reversible transport via proton symport (ASPt2r)
   L-aspartate(1-) [extracellular space] + H+ [extracellular space] ⇌ L-aspartate(1-) [cytosol] + H+ [cytosol]

20. Calcium transport via proton antiport, irreversible (CAt4i)
   calcium(2+) [extracellular space] + H+ [cytosol] → calcium(2+) [cytosol] + H+ [extracellular space]

21. cadmium transport out via ABC system (CD2abc1), EC 3.6.3.3, 3.6.3.46
   ATP [cytosol] + Cadmium [cytosol] + H2O [cytosol] → ADP [cytosol] + Cadmium [extracellular space] + H+ [cytosol] + phosphate [cytosol]
   Genes: 909954.6.peg.1805 or 909954.6.peg.1858 or 909954.6.peg.1498 or 909954.6.peg.42

22. cadmium transport out via antiport, reversible (CD2t6r)
   Cadmium [cytosol] + H+ [extracellular space] + potassium [extracellular space] ⇌ Cadmium [extracellular space] + H+ [cytosol] + potassium [cytosol]
   Genes: 909954.6.peg.370

23. potassium transport via uniport reversible (facilitated diffusion) (Kt1r)
   potassium [extracellular space] ⇌ potassium [cytosol]
   Genes: 909954.6.peg.500

24. Zinc transport out via antiport (ZN2t4)
   H+ [extracellular space] + potassium [extracellular space] + Zinc [cytosol] ⇌ H+ [cytosol] + potassium [cytosol] + Zinc [extracellular space]
   Genes: 909954.6.peg.370

25. zinc transport via ABC system (ZNabc), EC 3.6.3.5
   ATP [cytosol] + H2O [cytosol] + Zinc [extracellular space] → ADP [cytosol] + H+ [cytosol] + phosphate [cytosol] + Zinc [cytosol]
   Genes: 909954.6.peg.1702 and (909954.6.peg.1703 or 909954.6.peg.1315) and 909954.6.peg.1701

26. cellobiose transport via PEPPyr PTS (CELBpts)
   cellobiose [extracellular space] + Phosphoenolpyruvate [cytosol] → 6-Phospho-beta-D-glucosyl-(1,4)-D-glucose [cytosol] + pyruvate [cytosol]
   Genes: (909954.6.peg.470 or 909954.6.peg.220) or ((909954.6.peg.221 or 909954.6.peg.468 or 909954.6.peg.213) and 909954.6.peg.218)

27. L-cysteinylglycine transport via ABC system (CGLYabc)
   ATP [cytosol] + L-cysteinylglycine [extracellular space] + H2O [cytosol] → ADP [cytosol] + L-cysteinylglycine [cytosol] + H+ [cytosol] + phosphate [cytosol]
   Genes: 909954.6.peg.731 or (909954.6.peg.686 or 909954.6.peg.736 or 909954.6.peg.1654 or 909954.6.peg.735) or 909954.6.peg.732 or 909954.6.peg.734

28. CO2 Transporter via Diffusion (CO2t)
   CO2 [extracellular space] ⇌ CO2 [cytosol]

29. cobalt transport in/out via permease (no H+) (COBALTt5)
   Co2+ [cytosol] ⇌ Co2+ [extracellular space]
   Genes: 909954.6.peg.10 or 909954.6.peg.48

30. L-cysteine reversible transport via proton symport (CYSt2r)
   L-cysteine [extracellular space] + H+ [extracellular space] ⇌ L-cysteine [cytosol] + H+ [cytosol]

31. D-Alanine Transport via Proton Symport (DALAt2r)
   D-alanine [extracellular space] + H+ [extracellular space] ⇌ D-alanine [cytosol] + H+ [cytosol]
   Genes: ((909954.6.peg.128 or 909954.6.peg.1597)) or (909954.6.peg.128 or 909954.6.peg.1597)

32. Dextrin uptake via ABC transporter (DEXTRINabc)
   ATP [cytosol] + Dextrin [extracellular space] + H2O [cytosol] → ADP [cytosol] + Dextrin [cytosol] + H+ [cytosol] + phosphate [cytosol]

33. Deoxyribose transport via ABC system (DRIBabc)
   ATP [cytosol] + 2-deoxy-D-ribose [extracellular space] + H2O [cytosol] → ADP [cytosol] + 2-deoxy-D-ribose [cytosol] + H+ [cytosol] + phosphate [cytosol]
   Genes: 909954.6.peg.994

34. d_Serine transport via proton symport (DSERt2r)
   H+ [extracellular space] + D-serine [extracellular space] ⇌ H+ [cytosol] + D-serine [cytosol]
   Genes: 909954.6.peg.128 or 909954.6.peg.1597

35. D-Lactate Transport via Proton Symport (D_LACt2)
   H+ [extracellular space] + (R)-lactate [extracellular space] ⇌ H+ [cytosol] + (R)-lactate [cytosol]

36. Ethanol Reversible Transport (ETOHt)
   ethanol [extracellular space] ⇌ ethanol [cytosol]

37. iron (II) transport via ABC system (FE2abc)
   ATP [cytosol] + Fe2+ [extracellular space] + H2O [cytosol] → ADP [cytosol] + Fe2+ [cytosol] + H+ [cytosol] + phosphate [cytosol]

38. iron (III) transport via ABC system (FE3abc), EC 3.6.3.30
   ATP [cytosol] + Fe3+ [extracellular space] + H2O [cytosol] → ADP [cytosol] + Fe3+ [cytosol] + H+ [cytosol] + phosphate [cytosol]

39. Folate transport via proton simport (FOLt)
   Folate [extracellular space] + H+ [extracellular space] ⇌ Folate [cytosol] + H+ [cytosol]

40. formate transport via diffusion (FORt)
   Formate [extracellular space] ⇌ Formate [cytosol]

41. D-fructose transport via PEP:Pyr PTS (FRUpts)
   D-Fructose [extracellular space] + Phosphoenolpyruvate [cytosol] → D-Fructose 1-phosphate [cytosol] + pyruvate [cytosol]
   Genes: 909954.6.peg.1400 and 909954.6.peg.1712 and 909954.6.peg.1712 and 909954.6.peg.1712

42. Galactitol transport via PEP:Pyr PTS (GALTpts)
   galactitol [extracellular space] + Phosphoenolpyruvate [cytosol] → Galactitol 1-phosphate [cytosol] + pyruvate [cytosol]
   Genes: (909954.6.peg.1816 or 909954.6.peg.1835) and 909954.6.peg.1400 and 909954.6.peg.1837

43. D-galactose transport via ABC system (GALabc), EC 3.6.3.17
   ATP [cytosol] + D-Galactose [extracellular space] + H2O [cytosol] → ADP [cytosol] + D-Galactose [cytosol] + H+ [cytosol] + phosphate [cytosol]

44. D-glucosamine transport via PEP:Pyr PTS (GAMpts)
   D-Glucosamine [extracellular space] + Phosphoenolpyruvate [cytosol] → D-Glucosamine 6-phosphate [cytosol] + pyruvate [cytosol]
   Genes: 909954.6.peg.1400

45. D-glucose transport via PEP:Pyr PTS (GLCpts)
   D-glucose [extracellular space] + Phosphoenolpyruvate [cytosol] → D-Glucose 6-phosphate [cytosol] + pyruvate [cytosol]
   Genes: (909954.6.peg.1400) or (909954.6.peg.1644 and 909954.6.peg.1644)

46. L-glutamine transport via ABC system (GLNabc), EC 3.6.3.21
   ATP [cytosol] + L-glutamine [extracellular space] + H2O [cytosol] → ADP [cytosol] + L-glutamine [cytosol] + H+ [cytosol] + phosphate [cytosol]
   Genes: 909954.6.peg.588 or 909954.6.peg.590

47. L-glutamate transport via proton symport, reversible (GLUt2r)
   L-glutamate(1-) [extracellular space] + H+ [extracellular space] ⇌ L-glutamate(1-) [cytosol] + H+ [cytosol]

48. Glycyl-L-asparagine transport via ABC system (GLYASNabc)
   ATP [cytosol] + Glycyl-L-asparagine [extracellular space] + H2O [cytosol] → ADP [cytosol] + Glycyl-L-asparagine [cytosol] + H+ [cytosol] + phosphate [cytosol]
   Genes: 909954.6.peg.731 or (909954.6.peg.686 or 909954.6.peg.736 or 909954.6.peg.1654 or 909954.6.peg.735) or 909954.6.peg.732 or 909954.6.peg.734

49. Glycyl-L-aspartate transport via ABC system (GLYASPabc)
   ATP [cytosol] + Glycyl-L-aspartate [extracellular space] + H2O [cytosol] → ADP [cytosol] + Glycyl-L-aspartate [cytosol] + H+ [cytosol] + phosphate [cytosol]
   Genes: 909954.6.peg.731 or (909954.6.peg.686 or 909954.6.peg.736 or 909954.6.peg.1654 or 909954.6.peg.735) or 909954.6.peg.732 or 909954.6.peg.734

50. Glycine betaine transport via ABC system (GLYBabc)
   ATP [cytosol] + glycine betaine [extracellular space] + H2O [cytosol] → ADP [cytosol] + glycine betaine [cytosol] + H+ [cytosol] + phosphate [cytosol]
   Genes: 909954.6.peg.667 or 909954.6.peg.668

51. sn-Glycerol 3-phosphate transport via ABC system (GLYC3Pabc), EC 3.6.3.20
   ATP [cytosol] + Glycerol 3-phosphate [extracellular space] + H2O [cytosol] → ADP [cytosol] + Glycerol 3-phosphate [cytosol] + H+ [cytosol] + phosphate [cytosol]
   Genes: 909954.6.peg.1624 or 909954.6.peg.1625 or (909954.6.peg.461 or 909954.6.peg.1622) or 909954.6.peg.1626

52. Gly-Cys ABC transporter (GLYCYSabc)
   ATP [cytosol] + Gly-Cys [extracellular space] + H2O [cytosol] → ADP [cytosol] + Gly-Cys [cytosol] + H+ [cytosol] + phosphate [cytosol]
   Genes: 909954.6.peg.731 or (909954.6.peg.686 or 909954.6.peg.736 or 909954.6.peg.1654 or 909954.6.peg.735) or 909954.6.peg.732 or 909954.6.peg.734

53. Glycerol Transport via Channel (GLYCt)
   Glycerol [cytosol] ⇌ Glycerol [extracellular space]
   Genes: 909954.6.peg.552

54. Glycyl-L-glutamine transport via ABC system (GLYGLNabc)
   ATP [cytosol] + Glycyl-L-glutamine [extracellular space] + H2O [cytosol] → ADP [cytosol] + Glycyl-L-glutamine [cytosol] + H+ [cytosol] + phosphate [cytosol]
   Genes: 909954.6.peg.731 or (909954.6.peg.686 or 909954.6.peg.736 or 909954.6.peg.1654 or 909954.6.peg.735) or 909954.6.peg.732 or 909954.6.peg.734

55. Glycyl-L-glutamate transport via ABC system (GLYGLUabc)
   ATP [cytosol] + Glycyl-L-glutamate [extracellular space] + H2O [cytosol] → ADP [cytosol] + Glycyl-L-glutamate [cytosol] + H+ [cytosol] + phosphate [cytosol]
   Genes: 909954.6.peg.731 or (909954.6.peg.686 or 909954.6.peg.736 or 909954.6.peg.1654 or 909954.6.peg.735) or 909954.6.peg.732 or 909954.6.peg.734

56. Transport of Glycylleucine by the Apical Pept1 Amino Acid Transporters (GLYLEUPEPT1tc)
   Glycylleucine [extracellular space] + H+ [extracellular space] → Glycylleucine [cytosol] + H+ [cytosol]
   Genes: 909954.6.peg.731 or (909954.6.peg.686 or 909954.6.peg.736 or 909954.6.peg.1654 or 909954.6.peg.735) or 909954.6.peg.732 or 909954.6.peg.734

57. Glycyl-L-methionine transport via ABC system (GLYMETabc)
   ATP [cytosol] + Glycyl-L-methionine [extracellular space] + H2O [cytosol] → ADP [cytosol] + Glycyl-L-methionine [cytosol] + H+ [cytosol] + phosphate [cytosol]
   Genes: 909954.6.peg.731 or (909954.6.peg.686 or 909954.6.peg.736 or 909954.6.peg.1654 or 909954.6.peg.735) or 909954.6.peg.732 or 909954.6.peg.734

58. Glycyl-L-phenylalanine transport via ABC system (GLYPHEabc)
   ATP [cytosol] + Glycylphenylalanine [extracellular space] + H2O [cytosol] → ADP [cytosol] + Glycylphenylalanine [cytosol] + H+ [cytosol] + phosphate [cytosol]
   Genes: 909954.6.peg.731 or (909954.6.peg.686 or 909954.6.peg.736 or 909954.6.peg.1654 or 909954.6.peg.735) or 909954.6.peg.732 or 909954.6.peg.734

59. Glycyl-L-proline transport via ABC system (GLYPROabc)
   ATP [cytosol] + Glycylproline [extracellular space] + H2O [cytosol] → ADP [cytosol] + Glycylproline [cytosol] + H+ [cytosol] + phosphate [cytosol]
   Genes: 909954.6.peg.731 or (909954.6.peg.686 or 909954.6.peg.736 or 909954.6.peg.1654 or 909954.6.peg.735) or 909954.6.peg.732 or 909954.6.peg.734

60. Glycyl-L-tyrosine transport via ABC system (GLYTYRabc)
   ATP [cytosol] + Glycyl-L-tyrosine [extracellular space] + H2O [cytosol] → ADP [cytosol] + Glycyl-L-tyrosine [cytosol] + H+ [cytosol] + phosphate [cytosol]
   Genes: 909954.6.peg.731 or (909954.6.peg.686 or 909954.6.peg.736 or 909954.6.peg.1654 or 909954.6.peg.735) or 909954.6.peg.732 or 909954.6.peg.734

61. Glycine Reversible Transport via Proton Symport (GLYt2r)
   Glycine [extracellular space] + H+ [extracellular space] ⇌ Glycine [cytosol] + H+ [cytosol]
   Genes: 909954.6.peg.128 or 909954.6.peg.1597

62. Transport of Guanine (GUAt)
   Guanine [extracellular space] ⇌ Guanine [cytosol]

63. H2O Transport via Diffusion (H2Ot)
   H2O [extracellular space] ⇌ H2O [cytosol]

64. Mercury (Hg+2) ABC transporter (HG2abc)
   ATP [cytosol] + H2O [cytosol] + Hg2+ [cytosol] → ADP [cytosol] + H+ [cytosol] + Hg2+ [extracellular space] + phosphate [cytosol]
   Genes: 909954.6.peg.1805 or 909954.6.peg.1858 or 909954.6.peg.1498 or 909954.6.peg.42

65. L-histidine reversible transport via proton symport (HISt2r)
   H+ [extracellular space] + L-histidine [extracellular space] ⇌ H+ [cytosol] + L-histidine [cytosol]

66. Hypoxanthine Transport (HYXNt)
   Hypoxanthine [extracellular space] ⇌ Hypoxanthine [cytosol]
   Genes: 909954.6.peg.1847 or 909954.6.peg.1850 or 909954.6.peg.1845

67. L-isoleucine reversible transport via proton symport (ILEt2r)
   H+ [extracellular space] + L-isoleucine [extracellular space] ⇌ H+ [cytosol] + L-isoleucine [cytosol]
   Genes: 909954.6.peg.75 or 909954.6.peg.1081

68. L-leucine reversible transport via proton symport (LEUt2r)
   H+ [extracellular space] + L-leucine [extracellular space] ⇌ H+ [cytosol] + L-leucine [cytosol]
   Genes: 909954.6.peg.75 or 909954.6.peg.1081

69. L-lysine transport via ABC system (LYSabc), EC 3.6.3.21
   ATP [cytosol] + H2O [cytosol] + L-lysinium(1+) [extracellular space] → ADP [cytosol] + H+ [cytosol] + L-lysinium(1+) [cytosol] + phosphate [cytosol]
   Genes: 909954.6.peg.921

70. L-Lactate Reversible Transport via Proton Symport (L_LACt2r)
   H+ [extracellular space] + (S)-lactate [extracellular space] ⇌ H+ [cytosol] + (S)-lactate [cytosol]
   Genes: 909954.6.peg.1700

71. maltohexaose transport via ABC system (MALTHXabc)
   ATP [cytosol] + H2O [cytosol] + Maltohexaose [extracellular space] → ADP [cytosol] + H+ [cytosol] + Maltohexaose [cytosol] + phosphate [cytosol]
   Genes: 909954.6.peg.243 or 909954.6.peg.244 or 909954.6.peg.245 or 909954.6.peg.246

72. Maltotriose transport via ABC system (MALTTRabc), EC 3.6.3
   ATP [cytosol] + H2O [cytosol] + maltotriose [extracellular space] → ADP [cytosol] + H+ [cytosol] + maltotriose [cytosol] + phosphate [cytosol]
   Genes: 909954.6.peg.245 and 909954.6.peg.244 and 909954.6.peg.243 and 909954.6.peg.246

73. maltose transport via ABC system (MALTabc), EC 3.6.3.19
   ATP [cytosol] + H2O [cytosol] + Maltose [extracellular space] → ADP [cytosol] + H+ [cytosol] + Maltose [cytosol] + phosphate [cytosol]
   Genes: 909954.6.peg.243 or (909954.6.peg.245 and 909954.6.peg.244 and 909954.6.peg.246)

74. maltose transport via PEP:Pyr PTS (MALTpts)
   Maltose [extracellular space] + Phosphoenolpyruvate [cytosol] → Maltose 6-phosphate [cytosol] + pyruvate [cytosol]
   Genes: 909954.6.peg.1400 and 909954.6.peg.1644 and 909954.6.peg.1644

75. mannotriose transport via ABC transporter (MANTRabc)
   ATP [cytosol] + H2O [cytosol] + mannotriose (beta-1,4) [extracellular space] → ADP [cytosol] + H+ [cytosol] + mannotriose (beta-1,4) [cytosol] + phosphate [cytosol]

76. D-mannose transport via PEP:Pyr PTS (MANpts)
   D-Mannose [extracellular space] + Phosphoenolpyruvate [cytosol] → D-Mannose 6-phosphate [cytosol] + pyruvate [cytosol]
   Genes: (909954.6.peg.146 or 909954.6.peg.1651 or 909954.6.peg.1786) or ((909954.6.peg.144 or 909954.6.peg.1788) and 909954.6.peg.1400 and 909954.6.peg.1787 and 909954.6.peg.1788)

77. L-methionyl-L-alanine transport via ABC system (METALAabc)
   ATP [cytosol] + H2O [cytosol] + L-methionyl-L-alanine [extracellular space] → ADP [cytosol] + H+ [cytosol] + L-methionyl-L-alanine [cytosol] + phosphate [cytosol]
   Genes: 909954.6.peg.731 or (909954.6.peg.686 or 909954.6.peg.736 or 909954.6.peg.1654 or 909954.6.peg.735) or 909954.6.peg.732 or 909954.6.peg.734

78. D-methionine transport via ABC system (METDabc)
   ATP [cytosol] + H2O [cytosol] + D-Methionine [extracellular space] → ADP [cytosol] + H+ [cytosol] + D-Methionine [cytosol] + phosphate [cytosol]
   Genes: 909954.6.peg.873 and 909954.6.peg.875

79. L-methionine S-oxide transport via ABC system (METSOX1abc)
   ATP [cytosol] + H2O [cytosol] + L-Methionine Sulfoxide [extracellular space] → ADP [cytosol] + H+ [cytosol] + L-Methionine Sulfoxide [cytosol] + phosphate [cytosol]
   Genes: 909954.6.peg.873 and 909954.6.peg.875

80. L-methionine-S-oxide reductase, reversible (METSOXR1r)
   L-Methionine Sulfoxide + Reduced thioredoxin ⇌ H2O + L-methionine + Oxidized thioredoxin  (cytosol)
   Genes: 909954.6.peg.897

81. L-methionine R-oxide transport via ABC system (METSOX2abc)
   ATP [cytosol] + H2O [cytosol] + L-methionine-R-sulfoxide [extracellular space] → ADP [cytosol] + H+ [cytosol] + L-methionine-R-sulfoxide [cytosol] + phosphate [cytosol]
   Genes: 909954.6.peg.873 and 909954.6.peg.875

82. L-methionine transport via ABC system (METabc)
   ATP [cytosol] + H2O [cytosol] + L-methionine [extracellular space] → ADP [cytosol] + H+ [cytosol] + L-methionine [cytosol] + phosphate [cytosol]
   Genes: 909954.6.peg.873 and 909954.6.peg.875

83. Menaquinone secretion (menaquinone 7) (MK7te)
   Menaquinone 7 [extracellular space] → Menaquinone 7 [cytosol]

84. mannitol transport via PEP:Pyr PTS (MNLpts)
   D-Mannitol [extracellular space] + Phosphoenolpyruvate [cytosol] → D-Mannitol 1-phosphate [cytosol] + pyruvate [cytosol]
   Genes: 909954.6.peg.1400

85. manganese transport in via proton symport (MNt2)
   H+ [extracellular space] + Mn2+ [extracellular space] → H+ [cytosol] + Mn2+ [cytosol]
   Genes: 909954.6.peg.1064

86. Uptake of Nicotinic Acid (NACUP)
   Nicotinate [extracellular space] → Nicotinate [cytosol]

87. Transport of Ammonium ion (NH4tb)
   Ammonium [extracellular space] ⇌ Ammonium [cytosol]

88. O2 Transport (Diffusion) (O2t)
   O2 [extracellular space] ⇌ O2 [cytosol]

89. Lead (Pb+2) ABC transporter (PBt)
   ATP [cytosol] + H2O [cytosol] + Lead [cytosol] → ADP [cytosol] + H+ [cytosol] + Lead [extracellular space] + phosphate [cytosol]
   Genes: 909954.6.peg.1805 or 909954.6.peg.1858 or 909954.6.peg.1498 or 909954.6.peg.42

90. L-phenylalanine reversible transport via proton symport (PHEt2r)
   H+ [extracellular space] + L-phenylalanine [extracellular space] ⇌ H+ [cytosol] + L-phenylalanine [cytosol]

91. phosphate transport via ABC system (PIabc), EC 3.6.3.27
   ATP [cytosol] + H2O [cytosol] + phosphate [extracellular space] → ADP [cytosol] + H+ [cytosol] + 2 phosphate [cytosol]
   Genes: (909954.6.peg.635 or 909954.6.peg.634) and 909954.6.peg.632 and 909954.6.peg.633 and 909954.6.peg.631

92. Pantothenate transport via ECF transporter (PNTOabc)
   ATP [cytosol] + H2O [cytosol] + (R)-Pantothenate [extracellular space] → ADP [cytosol] + H+ [cytosol] + phosphate [cytosol] + (R)-Pantothenate [cytosol]

93. L-proline transport via ABC system (PROabc)
   ATP [cytosol] + H2O [cytosol] + L-proline [extracellular space] → ADP [cytosol] + H+ [cytosol] + phosphate [cytosol] + L-proline [cytosol]
   Genes: 909954.6.peg.667 or 909954.6.peg.668

94. Putrescine-ABC transport (PTRCabc), EC 3.6.3.31
   ATP [cytosol] + H2O [cytosol] + Putrescine [extracellular space] → ADP [cytosol] + H+ [cytosol] + phosphate [cytosol] + Putrescine [cytosol]
   Genes: 909954.6.peg.1328 and 909954.6.peg.1326 and 909954.6.peg.1327 and 909954.6.peg.1325

95. Transport of Pyridoxine via Diffusion (PYDXNtr)
   Pyridoxine [extracellular space] ⇌ Pyridoxine [cytosol]

96. Transport of Pyridoxal (PYDXtr)
   Pyridoxal [extracellular space] ⇌ Pyridoxal [cytosol]

97. Ubiquinone-8 uptake via ABC transporter (Q8abc)
   ATP [cytosol] + H2O [cytosol] + Ubiquinone-8 [extracellular space] → ADP [cytosol] + H+ [cytosol] + phosphate [cytosol] + Ubiquinone-8 [cytosol]

98. riboflavin transport in via proton symport reversible (RIBFLVt2r)
   H+ [extracellular space] + Riboflavin [extracellular space] ⇌ H+ [cytosol] + Riboflavin [cytosol]
   Genes: 909954.6.peg.1128

99. salicin transport via PEP:Pyr PTS (SALCpts)
   Phosphoenolpyruvate [cytosol] + Salicin [extracellular space] → pyruvate [cytosol] + Salicin 6-phosphate [cytosol]
   Genes: (909954.6.peg.1743 or 909954.6.peg.1656) and 909954.6.peg.1400 and (909954.6.peg.1743 or 909954.6.peg.1656) and (909954.6.peg.1743 or 909954.6.peg.1656)

100. D sorbitol transport via PEPPyr PTS (SBTpts)
   Phosphoenolpyruvate [cytosol] + D-glucitol [extracellular space] → pyruvate [cytosol] + D-Sorbitol 6-phosphate [cytosol]
   Genes: 909954.6.peg.1400 and 909954.6.peg.1388

101. L-serine reversible transport via proton symport (SERt2r)
   H+ [extracellular space] + L-serine [extracellular space] ⇌ H+ [cytosol] + L-serine [cytosol]
   Genes: 909954.6.peg.128 or 909954.6.peg.1597

102. Siroheme transport via ABC system (SHEMEabc)
   ATP [cytosol] + H2O [cytosol] + Siroheme [extracellular space] → ADP [cytosol] + H+ [cytosol] + phosphate [cytosol] + Siroheme [cytosol]

103. sulfate transport in via proton symport (SO4t2)
   H+ [extracellular space] + sulfate [extracellular space] ⇌ H+ [cytosol] + sulfate [cytosol]

104. spermidine transport via ABC system (SPMDabc), EC 3.6.3.31
   ATP [cytosol] + H2O [cytosol] + Spermidine [extracellular space] → ADP [cytosol] + H+ [cytosol] + phosphate [cytosol] + Spermidine [cytosol]
   Genes: 909954.6.peg.1328 and 909954.6.peg.1326 and 909954.6.peg.1327 and 909954.6.peg.1325

105. stachyose transport via ABC system (import) (STYSabc)
   ATP [cytosol] + H2O [cytosol] + Stachyose [extracellular space] → ADP [cytosol] + H+ [cytosol] + phosphate [cytosol] + Stachyose [cytosol]

106. succinate transport via proton symport (SUCCt2r)
   H+ [extracellular space] + Succinate [extracellular space] ⇌ H+ [cytosol] + Succinate [cytosol]

107. sucrose transport via PEP:Pyr PTS (SUCpts)
   Phosphoenolpyruvate [cytosol] + Sucrose [extracellular space] → pyruvate [cytosol] + Sucrose 6-phosphate [cytosol]
   Genes: 909954.6.peg.1400 and (909954.6.peg.1772 or 909954.6.peg.1831) and (909954.6.peg.1772 or 909954.6.peg.1831)

108. thiamine transport via ABC system (THMabc)
   ATP [cytosol] + H2O [cytosol] + Thiamin [extracellular space] → ADP [cytosol] + H+ [cytosol] + phosphate [cytosol] + Thiamin [cytosol]
   Genes: 909954.6.peg.94 and 909954.6.peg.95

109. L-threonine reversible transport via proton symport (THRt2r)
   H+ [extracellular space] + L-threonine [extracellular space] ⇌ H+ [cytosol] + L-threonine [cytosol]

110. trehalose transport via PEP:Pyr PTS (TREpts), EC 2.7.1.69
   Phosphoenolpyruvate [cytosol] + Trehalose [extracellular space] → pyruvate [cytosol] + alpha,alpha-Trehalose 6-phosphate [cytosol]
   Genes: 909954.6.peg.596 and 909954.6.peg.1400 and 909954.6.peg.596

111. L-tryptophan reversible transport via proton symport (TRPt2r)
   H+ [extracellular space] + L-tryptophan [extracellular space] ⇌ H+ [cytosol] + L-tryptophan [cytosol]

112. L-tyrosine reversible transport via proton symport (TYRt2r)
   H+ [extracellular space] + L-tyrosine [extracellular space] ⇌ H+ [cytosol] + L-tyrosine [cytosol]

113. uracil transport in via proton symport (URAt2)
   H+ [extracellular space] + uracil [extracellular space] → H+ [cytosol] + uracil [cytosol]
   Genes: 909954.6.peg.557

114. Urea Transport via Facilitate Diffusion (UREAt)
   Urea [extracellular space] ⇌ Urea [cytosol]

115. L-valine reversible transport via proton symport (VALt2r)
   H+ [extracellular space] + L-valine [extracellular space] ⇌ H+ [cytosol] + L-valine [cytosol]
   Genes: 909954.6.peg.75 or 909954.6.peg.1081

116. xanthine transport in via proton symport (XANt2r)
   H+ [extracellular space] + Xanthine [extracellular space] ⇌ H+ [cytosol] + Xanthine [cytosol]
   Genes: 909954.6.peg.253

117. Major Facilitator(MFS) TCDB:2.A.1.14.6 (r2137)
   Chloride [extracellular space] ⇌ Chloride [cytosol]

118. Copper transport via ABC system (Cuabc), EC 3.6.3.4
   ATP [cytosol] + Cu2+ [extracellular space] + H2O [cytosol] → ADP [cytosol] + Cu2+ [cytosol] + H+ [cytosol] + phosphate [cytosol]
   Genes: 909954.6.peg.1805 or 909954.6.peg.1858 or 909954.6.peg.1498 or 909954.6.peg.42

119. Copper export via ATPase (Cut1), EC 3.6.3, 3.6.3.4
   ATP [cytosol] + Cu2+ [cytosol] + H2O [cytosol] → ADP [cytosol] + Cu2+ [extracellular space] + H+ [cytosol] + phosphate [cytosol]
   Genes: 909954.6.peg.1805 or 909954.6.peg.1858 or 909954.6.peg.1498 or 909954.6.peg.42

120. magnesium transport via ABC system (MG2abc), EC 3.6.3.2
   ATP [cytosol] + H2O [cytosol] + magnesium [extracellular space] → ADP [cytosol] + H+ [cytosol] + magnesium [cytosol] + phosphate [cytosol]

121. magnesium transport in/out via permease (no H+) (MGt5)
   magnesium [cytosol] ⇌ magnesium [extracellular space]
   Genes: 909954.6.peg.10 or 909954.6.peg.48

122. D-ribose transport out via ABC system (RIBABCte)
   ATP [cytosol] + H2O [cytosol] + D-ribose [cytosol] → ADP [cytosol] + H+ [cytosol] + phosphate [cytosol] + D-ribose [extracellular space]
   Genes: 909954.6.peg.994

123. D-ribose transport via ABC system (RIBabc), EC 3.6.3.17
   ATP [cytosol] + H2O [cytosol] + D-ribose [extracellular space] → ADP [cytosol] + H+ [cytosol] + phosphate [cytosol] + D-ribose [cytosol]
   Genes: 909954.6.peg.995 or (909954.6.peg.994)

Genes: 909954.6.peg.1670, 909954.6.peg.1641, 909954.6.peg.1671, 909954.6.peg.1400, 909954.6.peg.731, 909954.6.peg.686, 909954.6.peg.736, 909954.6.peg.1654, 909954.6.peg.735, 909954.6.peg.732, 909954.6.peg.734, 909954.6.peg.1743, 909954.6.peg.1656, 909954.6.peg.1805, 909954.6.peg.1858, 909954.6.peg.1498, 909954.6.peg.42, 909954.6.peg.370, 909954.6.peg.470, 909954.6.peg.220, 909954.6.peg.221, 909954.6.peg.468, 909954.6.peg.213, 909954.6.peg.218, 909954.6.peg.10, 909954.6.peg.48, 909954.6.peg.128, 909954.6.peg.1597, 909954.6.peg.994, 909954.6.peg.1712, 909954.6.peg.1816, 909954.6.peg.1835, 909954.6.peg.1837, 909954.6.peg.1644, 909954.6.peg.588, 909954.6.peg.590, 909954.6.peg.667, 909954.6.peg.668, 909954.6.peg.1624, 909954.6.peg.1625, 909954.6.peg.461, 909954.6.peg.1622, 909954.6.peg.1626, 909954.6.peg.552, 909954.6.peg.1847, 909954.6.peg.1850, 909954.6.peg.1845, 909954.6.peg.75, 909954.6.peg.1081, 909954.6.peg.500, 909954.6.peg.921, 909954.6.peg.1700, 909954.6.peg.243, 909954.6.peg.244, 909954.6.peg.245, 909954.6.peg.246, 909954.6.peg.146, 909954.6.peg.1651, 909954.6.peg.1786, 909954.6.peg.144, 909954.6.peg.1788, 909954.6.peg.1787, 909954.6.peg.873, 909954.6.peg.875, 909954.6.peg.897, 909954.6.peg.1064, 909954.6.peg.635, 909954.6.peg.634, 909954.6.peg.632, 909954.6.peg.633, 909954.6.peg.631, 909954.6.peg.1328, 909954.6.peg.1326, 909954.6.peg.1327, 909954.6.peg.1325, 909954.6.peg.1128, 909954.6.peg.995, 909954.6.peg.1388, 909954.6.peg.1772, 909954.6.peg.1831, 909954.6.peg.94, 909954.6.peg.95, 909954.6.peg.596, 909954.6.peg.557, 909954.6.peg.253, 909954.6.peg.1702, 909954.6.peg.1703, 909954.6.peg.1315, 909954.6.peg.1701, 909954.6.peg.578